A KEGG organism pathway
Organism: Pseudomonas aeruginosa UCBPP-PA14 (Prokaryotes > Bacteria > other Gammaproteobacteria > Pseudomonas)
Derived from the reference map by orthology, which does not show that the pathway is active here.

Reaction sequence 1
1. Anthranilate => Catechol. Anthranilate + Oxygen + NADH + H+ <=> Catechol + Ammonia + CO2 + NAD+ (R00823, EC 1.14.12.1). Catalysed by anthranilate 1,2-dioxygenase (deaminating, decarboxylating) large subunit: antA (PA14_32160); anthranilate 1,2-dioxygenase (deaminating, decarboxylating) small subunit: antB (PA14_32150); anthranilate 1,2-dioxygenase reductase component: antC (PA14_32140). Alternatively: Anthranilate + Oxygen + NADPH + H+ <=> Catechol + Ammonia + CO2 + NADP+ (R00825, EC 1.14.12.1). Catalysed by anthranilate 1,2-dioxygenase (deaminating, decarboxylating) large subunit: antA; anthranilate 1,2-dioxygenase (deaminating, decarboxylating) small subunit: antB; anthranilate 1,2-dioxygenase reductase component: antC.

Further reactions
* Benzoyl phosphate => Benzoate. Benzoyl phosphate + H2O <=> Benzoate + Orthophosphate (R01421, EC 3.6.1.7). Catalysed by acylphosphatase: PA14_51920.
* Vanillate => 3,4-Dihydroxybenzoate. Vanillate + Oxygen + NADH + H+ <=> 3,4-Dihydroxybenzoate + NAD+ + H2O + Formaldehyde (R05274, EC 1.14.13.82). Catalysed by vanillate monooxygenase: vanA (PA14_64800); vanillate monooxygenase ferredoxin subunit: vanB (PA14_64810).
* 4-Hydroxyphenylglyoxylate => 4-Hydroxybenzaldehyde. 4-Hydroxyphenylglyoxylate <=> 4-Hydroxybenzaldehyde + CO2 (R02672, EC 4.1.1.7). Catalysed by benzoylformate decarboxylase: mdlC (PA14_64770).
* alpha-Oxo-benzeneacetic acid => Benzaldehyde. alpha-Oxo-benzeneacetic acid <=> Benzaldehyde + CO2 (R01764, EC 4.1.1.7). Catalysed by benzoylformate decarboxylase: mdlC.
* Phenol => 4-Hydroxybenzoate. 4-Hydroxybenzoate <=> Phenol + CO2 (R01238, EC 4.1.1.61). Catalysed by flavin prenyltransferase: PA14_11860.
* Crotonoyl-CoA => (S)-3-Hydroxybutanoyl-CoA. (S)-3-Hydroxybutanoyl-CoA <=> Crotonoyl-CoA + H2O (R03026, EC 4.2.1.17). Catalysed by enoyl-CoA hydratase: PA14_43440, fadB (PA14_17850).
* Thiobenzamide => Thiobenzamide S-oxide. Thiobenzamide + Oxygen + NADPH + H+ <=> Thiobenzamide S-oxide + NADP+ + H2O (R07836, EC 1.14.13.-). Catalysed by monooxygenase: PA14_48680.
* Thiobenzamide S-oxide => Thiobenzamide S,S-dioxide. Thiobenzamide S-oxide + NADPH + H+ + Oxygen <=> Thiobenzamide S,S-dioxide + NADP+ + H2O (R07837, EC 1.14.13.-). Catalysed by monooxygenase: PA14_48680.
* Benzamide => Benzoate. Benzamide + H2O <=> Benzoate + Ammonia (R05590, EC 3.5.1.4). Catalysed by amidase: PA14_56450, PA14_55200, amiE (PA14_20560), PA14_10040.

Name of this pathway: Aminobenzoate degradation - Pseudomonas aeruginosa UCBPP-PA14
KEGG pathway pau00627
Class: Metabolism > Xenobiotics biodegradation and metabolism

Modules complete in this genome
* Anthranilate degradation, anthranilate => catechol (M00637)
